One subsystem of 1261057.4 (emmamglass/bacterialvaginosis_interactions), a genome-scale metabolic model of Gardnerella vaginalis JCP7275: 12 reactions and 9 genes.
The model file names no subsystems; reactions are grouped by the subsystem or pathway that their identifiers have in BiGG, VMH, KEGG or MetaCyc, so a group may be only a fragment of its pathway.
The model names genes by KEGG entries, such as gdj:Gdia_1396. These are probably homologs, not this organism's own genes.

1. chitobiose N-acetylglucosaminohydrolase, EC 3.2.1.52
   Chitobiose + H2O <-> 2 N-Acetyl-beta-D-glucosamine  (cytosol)
   Genes: gdj:Gdia_1396 or acel:acsn021_26320

2. Phosphoenolpyruvate:Udp-N-Acetyl-D-Glucosamine 1-Carboxyvinyl-Transferase, EC 2.5.1.7
   UDP-N-acetylglucosamine + Phosphoenolpyruvate -> UDP-N-acetylglucosamine enolpyruvate + Phosphate  (cytosol)
   Genes: gvh:HMPREF9231_1225

3. UDP-N-acetylmuramate:NADP+ oxidoreductase, EC 1.1.1.158, 1.3.1.98
   NADP + UDP-MurNAc <-> NADPH + H+ + UDP-N-acetylglucosamine enolpyruvate  (cytosol)
   Genes: gvh:HMPREF9231_0227

4. UDP-N-acetylmuramate:NADP+ oxidoreductase, EC 1.1.1.158, 1.3.1.98
   UDP-MurNAc + NAD <-> NADH + H+ + UDP-N-acetylglucosamine enolpyruvate  (cytosol)
   Genes: gvh:HMPREF9231_0227

5. UDP-N-acetyl-D-glucosamine 2-epimerase, EC 3.2.1.183, 5.1.3.14
   UDP-N-acetylglucosamine + H2O <-> N-Acetyl-D-mannosamine + UDP  (cytosol)

6. ATP:N-acyl-D-mannosamine 6-phosphotransferase, EC 2.7.1.60
   N-Acetyl-D-mannosamine + ATP <-> ADP + H+ + N-Acetylmannosamine 6-phosphate  (cytosol)

7. N-Acetyl-D-glucosamine 6-phosphate 2-epimerase, EC 5.1.3.9
   N-Acetyl-D-glucosamine 6-phosphate <-> N-Acetylmannosamine 6-phosphate  (cytosol)
   Genes: gvg:HMPREF0421_20175

8. N-Acetyl-D-Mannosamine N-Acetylmannosaminohydrolase, EC 3.2.1.-, 5.1.3.14
   UDP + N-Acetyl-D-mannosamine <-> UDP-N-acetyl-D-mannosamine + H2O  (cytosol)

9. Phosphoglucosamine Mutase, EC 5.4.2.10
   D-Glucosamine phosphate <-> D-Glucosamine1-phosphate  (cytosol)
   Genes: gvg:HMPREF0421_20430

10. Glucosamine-Phosphate N-Acetyltransferase, EC 2.3.1.4
   Acetyl-CoA + D-Glucosamine phosphate -> CoA + H+ + N-Acetyl-D-glucosamine 6-phosphate  (cytosol)
   Genes: taa:NMY3_00921

11. N-Acetyl-D-glucosamine-6-phosphate amidohydrolase, EC 3.5.1.25
   H2O + N-Acetyl-D-glucosamine 6-phosphate <-> Acetate + D-Glucosamine phosphate  (cytosol)
   Genes: gvh:HMPREF9231_0061

12. D-Glucosamine-6-Phosphate Aminohydrolase (Ketol Isomerizing), EC 3.5.99.6
   H2O + D-Glucosamine phosphate <-> NH3 + 6-O-phosphonato-beta-D-fructofuranose  (cytosol)
   Genes: gvh:HMPREF9231_0060

Subsystem: Amino sugar and nucleotide sugar metabolism